AGORA2 Enterococcus faecium UAA945, a genome-scale metabolic model of Enterococcus faecium UAA945: subsystems with one or two reactions

Benzoate degradation
- 2-Hydroxymuconate <=> 4-Oxalocrotonate in the cytosol. 4-oxalocrotonate tautomerase (EC 5.3.2.6), encoded by SSQ_RS14975.
- 2-Carboxy-2,5-dihydro-5-oxofuran-2-acetate + H+ => 5-Oxo-4,5-dihydrofuran-2-acetate + CO2 in the cytosol. 4-carboxymuconolactone decarboxylase (EC 4.1.1.44), encoded by SSQ_RS11415.

Butanoate metabolism
- (S)-2-Acetolactate + H+ => (R)-Acetoin + CO2 in the cytosol. acetolactate decarboxylase (EC 4.1.1.5), encoded by SSQ_RS11225.
- (R)-Acetoin + CoA + NAD+ <=> Acetaldehyde + Acetyl-CoA + H+ + NADH in the cytosol. acetoin dehydrogenase complex (EC 2.3.1.190), no gene assigned.

Fatty acid oxidation
- acyl carrier protein + Acetyl-CoA <=> Acetyl-ACP + CoA in the cytosol. Acetyl Coenzyme A Acp Transacylase (EC 2.3.1.38), encoded by SSQ_RS15085 and SSQ_RS15065.
- acyl carrier protein + Malonyl-CoA <=> CoA + Malonyl-[acyl-carrier protein] in the cytosol. Malonyl Coenzyme A-Acp Transacylase (EC 2.3.1.85), encoded by SSQ_RS15075.

Phosphonate and phosphinate metabolism
- (2-Aminoethyl)phosphonate + Pyruvate => L-alanine + Phosphonoacetaldehyde in the cytosol. 2 aminoethylphosphonate pyruvate transaminase (EC 2.6.1.37), encoded by SSQ_RS11600.

Ascorbate and aldarate metabolism
- L-ascorbate-6-phosphate + H2O => 3-keto-L-gulonate-6-phosphate + H+ in the cytosol. L-ascorbate 6-phosphate lactonase (EC 3.1.1.-), encoded by SSQ_RS14750.

Biotin metabolism
- Holocarboxylase (biotin covalent bound to Lys residue of apoC) + ATP + Bicarbonate => ADP + Carboxybiotin-carboxyl-carrier protein + H+ + phosphate in the cytosol. biotin-carboxyl-carrier-protein:carbon-dioxide ligase (ADP-forming), encoded by unknown gene and SSQ_RS04610 and SSQ_RS15050 and SSQ_RS15060.

Heme synthesis
- Coproporphyrinogen III + 2 H+ + O2 => 2 CO2 + 2 H2O + Protoporphyrinogen IX in the cytosol. Coproporphyrinogen Oxidase (O2 Required) (EC 1.3.3.3), encoded by SSQ_RS11750.

Nucleotide sugar metabolism
- dTTP + D-Glucose 1-phosphate + H+ => dTDP-glucose(2-) + Diphosphate in the cytosol. Glucose-1-Phosphate Thymidylyltransferase (EC 2.7.7.24), encoded by SSQ_RS15415.
- dTDP-glucose(2-) => dTDP-4-dehydro-6-deoxy-alpha-D-glucose(2-) + H2O in the cytosol. DTDPglucose 4, 6-Dehydratase (EC 4.2.1.46), encoded by SSQ_RS15340 or SSQ_RS15405.

Urea cycle
- L-Glutamate 5-semialdehyde => 1-Pyrroline-5-carboxylate + H2O + H+ in the cytosol. L-Glutamate 5-Semialdehyde Dehydratase (Spontaneous), no gene assigned.
- Carbamoyl phosphate + Ornithine <=> L-citrulline + H+ + phosphate in the cytosol. ornithine carbamoyltransferase (EC 2.1.3.3), encoded by 1157488.3.1763_21.peg.

Heparan sulfate degradation
- H2O + Lactulose => D-Fructose + D-Galactose in the cytosol. B-galactosidase (Lactulose), encoded by 1157488.3.1859_13.peg or 1157488.3.1860_14.peg.

tRNA Charging
- ATP + L-glutamate + tRNA (Glu) => AMP + L-Glutamyl-tRNA(Glu) + Diphosphate in the cytosol. Glutamyl-tRNA synthetase (EC 6.1.1.17), encoded by SSQ_RS05275.

Miscellaneous
- CO2 + H2O <=> H+ + Bicarbonate in the cytosol. Carboxylic Acid Dissociation (EC 4.2.1.1), no gene assigned.

Histidine metabolism
- H2O + L-Histidinol phosphate => L-Histidinol + phosphate in the cytosol. histidinol-phosphatase (EC 3.1.3.15), encoded by 1157488.3.1045_11.peg or 1157488.3.2626_11.peg.

Selenoamino acid metabolism
- H2O + selenomethionine <=> 2-Oxobutanoate + Methaneselenol + Ammonium in the cytosol. Cystathionine Gamma-Lyase (EC 4.4.1.1), encoded by 1157488.3.141.peg.

Biosynthesis of siderophore group nonribosomal peptides
- H2O + Isochorismate => 2,3-Dihydro-2,3-dihydroxybenzoate + Pyruvate in the cytosol. isochorismatase (EC 3.3.2.1), encoded by SSQ_RS07680 or SSQ_RS12385.

Aminophosphonate metabolism
- H2O + Phosphonoacetaldehyde => Acetaldehyde + phosphate in the cytosol. phosphonoacetaldehyde hydrolase (EC 3.11.1.1), encoded by SSQ_RS11595.

Oxidative phosphorylation
- H2O + Diphosphate => H+ + 2 phosphate in the cytosol. Inorganic Diphosphatase (EC 3.6.1.1), encoded by SSQ_RS14150.

Lipoate metabolism
- ATP + Lipoate <=> lipoyl-AMP(1-) + Diphosphate in the cytosol. RE1944 (EC 2.3.1.65), encoded by SSQ_RS08775.

Lipopolysaccharide biosynthesis
- dTDP-4-dehydro-6-deoxy-L-mannose(2-) + H+ + NADPH <=> dTDP-L-rhamnose + NADP+ in the cytosol. dTDP-4-dehydrorhamnose reductase, reversible (EC 1.1.1.133), encoded by SSQ_RS15400.

Others
- H2O + Peptide-L-methionine + Oxidized thioredoxin <=> Peptide-L-methionine (R)-S-oxide + Reduced thioredoxin in the cytosol. Peptide-methionine thioredoxin-disulfide S-oxidoreductase, encoded by SSQ_RS05725.

Sulfur metabolism
- H+ + NADPH + Oxidized thioredoxin <=> NADP+ + Reduced thioredoxin in the cytosol. Thioredoxin reductase (EC 1.8.1.9), encoded by SSQ_RS07435 or SSQ_RS10575.

Unassigned
- ATP + D-glycerate => 3-Phospho-D-glycerate + ADP + H+ in the cytosol. ATP:(R)-Glycerate 3-Phosphotransferase Ec:2.7.1.31, encoded by SSQ_RS12115 or SSQ_RS04685 or SSQ_RS08265.